SRR9222194.asm1 (Gibbons-Lab/2021_microbiome_course_data): Riboflavin metabolism
Organism: an organism or community that the file does not name
3 reactions and 5 genes.
The model file names no subsystems; reactions are grouped by the subsystem or pathway that their identifiers have in BiGG, VMH, KEGG or MetaCyc, so a group may be only a fragment of its pathway.

- FMN C17H19N4O9P + H2O => Phosphate + Riboflavin C17H20N4O6 in the cytosol. Acid phosphatase (FMN) (EC 3.1.3.102, 3.1.3.2), encoded by k141_422_70 or k141_681_231 or k141_822_146.
- GTP + 3 H2O => 2 5 Diamino 6 hydroxy 4 5 phosphoribosylamino pyrimidine + Formate + 2 H+ + Diphosphate in the cytosol. GTP cyclohydrolase II, encoded by k141_810_46.
- 2 5 Diamino 6 hydroxy 4 5 phosphoribosylamino pyrimidine + H2O + H+ => 5-Amino-6-(5'-phosphoribosylamino)uracil + Ammonium in the cytosol. Diaminohydroxyphosphoribosylaminopyrimidine deaminase, encoded by k141_375_44.